One subsystem of BIN_10 (celawson87/reverseEcology), a genome-scale metabolic model of an organism or community that the file does not name: 5 reactions and 4 genes.
The model file names no subsystems; reactions are grouped by the subsystem or pathway that their identifiers have in BiGG, VMH, KEGG or MetaCyc, so a group may be only a fragment of its pathway.

- Acetyl-CoA + D-Glucosamine1-phosphate => CoA + H+ + N-Acetyl-D-glucosamine1-phosphate in the cytosol. Acetyl-CoA:D-glucosamine-1-phosphate N-acetyltransferase (EC 2.3.1.157), encoded by BIN_10_CDS_557 and BIN_10_CDS_557.
- UTP + N-Acetyl-D-glucosamine1-phosphate <=> PPi + UDP-N-acetylglucosamine in the cytosol. UTP:N-acetyl-alpha-D-glucosamine-1-phosphate uridylyltransferase (EC 2.7.7.23), encoded by BIN_10_CDS_557 and BIN_10_CDS_557.
- UDP-N-acetylglucosamine + Phosphoenolpyruvate <=> Phosphate + H+ + UDP-N-acetylglucosamine enolpyruvate in the cytosol. Phosphoenolpyruvate:UDP-N-acetyl-D-glucosamine (EC 2.5.1.7), encoded by BIN_10_CDS_1352.
- NADP + UDP-MurNAc <=> NADPH + H+ + UDP-N-acetylglucosamine enolpyruvate in the cytosol. UDP-N-acetylmuramate:NADP+ oxidoreductase (EC 1.1.1.158, 1.3.1.98), encoded by BIN_10_CDS_573.
- D-Glucosamine1-phosphate <=> D-Glucosamine phosphate in the cytosol. D-Glucosamine 1-phosphate 1,6-phosphomutase (EC 5.4.2.10), encoded by BIN_10_CDS_1788.

Genes: BIN_10_CDS_557, BIN_10_CDS_1352, BIN_10_CDS_1788, BIN_10_CDS_573

Subsystem: Amino sugar and nucleotide sugar metabolism